Published model iVS941_fixed: Porphyrin and chlorophyll metabolism
Organism: an organism that the file does not name
5 reactions.
The model file names no subsystems; reactions are grouped by the subsystem or pathway that their identifiers have in BiGG, VMH, KEGG or MetaCyc, so a group may be only a fragment of its pathway.

reaction | equation | compartment | EC | gene rule | PMID
Cytochrome c apocytochrome-c-lyase | Cytochrome c ⇌ Heme + Apocytochrome c | cytoplasm | - | - | -
Protoporphyrinogen-IX oxygen oxidoreductase | 2 ProtoporphyrinogenIX + 3 O2 ⇌ 6 H2O + 2 Protoporphyrin | cytoplasm | - | - | -
Mg-protoporphyrin IX magnesium-lyase | ATP C10H12N5O13P3 + H2O + Magnesium + Protoporphyrin ⇌ ADP C10H12N5O10P2 + 3 H+ + Magnesium protoporphyrin + Phosphate | cytoplasm | 6.6.1.1 | - | -
Bilirubin beta-diglucuronide glucuronosohydrolase | 3 AH2 + Bilirubin-bisglucuronoside + 2 h20 ⇌ 3 A + 2 Glucuronate + D-Urobilinogen | cytoplasm | - | - | -
cobIyrinic acid a,c-diamide adenosyltransferase | ATP C10H12N5O13P3 + Cob(I)yrinate a,c diamide + H+ → Adenosyl cobyrinate diamide + Inorganic triphosphate | cytoplasm | 2.5.1.17 | - | -